Pathway: Flagellar assembly - Stutzerimonas stutzeri DSM 4166
KEGG pathway psr02040
Organism: Stutzerimonas stutzeri DSM 4166 (Prokaryotes > Bacteria > other Gammaproteobacteria > Stutzerimonas)
Genes are placed on KEGG's reference pathway by orthology. The organism may not use every step.
Class: Cellular Processes > Cell motility

[Genes]
fliE-1 (PSTAA_0175): flagellar hook-basal body complex subunit FliE [K02408]
fliE-2 (PSTAA_2701): flagellar hook-basal body protein FliE [K02408]
fliF-1 (PSTAA_0176): flagellar MS-ring protein [K02409]
fliF-2 (PSTAA_2700): flagellar MS-ring protein [K02409]
fliG-1 (PSTAA_0177): flagellar motor switch protein FliG [K02410]
fliG-2 (PSTAA_2699): flagellar motor switch protein G [K02410]
fliH-1 (PSTAA_0178): flagellar assembly protein H [K02411]
fliH-2 (PSTAA_2698): flagellar assembly protein H [K02411]
PSTAA_0179: FliI/YscN family ATPase [K02412; EC 7.4.2.8]
fliI (PSTAA_2697): flagellum-specific ATP synthase [K02412; EC 7.4.2.8]
fliJ-2 (PSTAA_2696): flagellar biosynthesis chaperone [K02413]
PSTAA_0186: flagellar hook-length control protein [K02414]
fliK (PSTAA_2692): flagellar hook-length control protein FliK [K02414]
PSTAA_0187: conserved hypothetical protein [K02415]
fliL (PSTAA_2691): flagellar basal body-associated protein FliL [K02415]
PSTAA_4227: flagellar basal body-associated protein FliL-like protein [K02415]
PSTAA_0173: surface presentation of antigens (SPOA) protein [K02416]
fliM (PSTAA_2690): flagellar motor switch protein FliM [K02416]
fliN-1 (PSTAA_0172): flagellar motor switch protein FliN [K02417]
fliN-2 (PSTAA_2689): flagellar motor switch protein [K02417]
fliO (PSTAA_2688): flagellar protein FliO [K02418]
fliP-1 (PSTAA_0171): flagellar biosynthesis protein FliP [K02419]
fliP-2 (PSTAA_2687): flagellar biosynthesis protein FliP [K02419]
fliQ-1 (PSTAA_0170): export protein FliQ [K02420]
fliQ-2 (PSTAA_2686): flagellar biosynthesis protein FliQ [K02420]
fliR-1 (PSTAA_0169): flagellar biosynthetic protein FliR [K02421]
fliR-2 (PSTAA_2685): flagellar biosynthesis protein FliR [K02421]
flhA-1 (PSTAA_0167): flagellar biosynthesis protein FlhA [K02400]
flhA-2 (PSTAA_2682): flagellar biosynthesis protein FlhA [K02400]
flhB-1 (PSTAA_0168): flagellar biosynthesis protein FlhB [K02401]
flhB-2 (PSTAA_2684): flagellar biosynthesis protein FlhB [K02401]
PSTAA_0194: SAF domain-containing protein [K02386]
flgA (PSTAA_1419): flagellar basal body P-ring biosynthesis protein FlgA [K02386]
flgB-1 (PSTAA_0195): flagellar basal-body rod protein FlgB [K02387]
flgB-2 (PSTAA_1422): flagellar basal body rod protein FlgB [K02387]
flgC-1 (PSTAA_0196): flagellar basal body rod protein FlgC [K02388]
flgC-2 (PSTAA_1423): flagellar basal body rod protein FlgC [K02388]
flgD-1 (PSTAA_0197): flagellar basal body rod modification protein [K02389]
flgD-2 (PSTAA_1424): flagellar basal body rod modification protein [K02389]
flaE (PSTAA_0198): flagellar basal body FlaE domain-containing protein [K02390]
PSTAA_1425: flagellar basal body FlaE domain-containing protein [K02390]
flgF-1 (PSTAA_0199): flagellar basal-body rod protein FlgF [K02391]
flgF-2 (PSTAA_1426): flagellar basal body rod protein FlgF [K02391]
flgG-1 (PSTAA_0200): flagellar basal-body rod protein FlgG [K02392]
flgG-2 (PSTAA_1427): flagellar basal body rod protein FlgG [K02392]
flgH-1 (PSTAA_0201): flagellar basal body L-ring protein [K02393]
flgH-2 (PSTAA_1428): flagellar basal body L-ring protein [K02393]
flgI-1 (PSTAA_0202): flagellar basal body P-ring protein [K02394]
flgI-2 (PSTAA_1429): flagellar basal body P-ring protein [K02394]
flgJ (PSTAA_1430): flagellar rod assembly protein/muramidase FlgJ [K02395]
flgK-1 (PSTAA_0204): flagellar hook-associated protein FlgK [K02396]
flgK-2 (PSTAA_1431): flagellar hook-associated protein FlgK [K02396]
flgL-1 (PSTAA_0205): flagellar hook-associated protein FlgL [K02397]
flgL-2 (PSTAA_1432): flagellar hook-associated protein FlgL [K02397]
PSTAA_1164: outer membrane protein [K21218]
PSTAA_0193: flagellin domain-containing protein [K02406]
fliC (PSTAA_1888): flagellin type B [K02406]
PSTAA_0183: flagellar hook-associated 2 domain-containing protein [K02407]
fliD (PSTAA_1890): flagellar capping protein FliD [K02407]
fliS-1 (PSTAA_0184): flagellar protein FliS [K02422]
fliS-2 (PSTAA_1892): flagellar protein FliS [K02422]
PSTAA_2655: signal transduction histidine kinase [K02423]
PSTAA_1893: conserved hypothetical protein [K02423]
motA-1 (PSTAA_0189): flagellar motor protein MotA [K02556]
motC (PSTAA_2674): flagellar motor protein [K02556]
PSTAA_2623: chemotaxis protein MotA [K02556]
motA-2 (PSTAA_3880): flagellar motor protein MotA [K02556]
PSTAA_0190: OmpA/MotB domain-containing protein [K02557]
motD (PSTAA_2673): flagellar motor protein MotD [K02557]
motB-1 (PSTAA_2624): flagellar motor protein MotB [K02557]
motB-2 (PSTAA_3879): flagellar motor protein MotB [K02557]
PSTAA_0181: anti-sigma-28 factor, FlgM family protein [K02398]
flgM (PSTAA_1418): negative regulator of flagellin synthesis FlgM [K02398]
PSTAA_0182: conserved hypothetical protein [K02399]
PSTAA_1417: FlgN family protein [K02399]
PSTAA_2377: conserved hypothetical protein [K02424]
rpoD (PSTAA_0650): RNA polymerase sigma factor RpoD [K03086]
fleQ (PSTAA_2653): transcriptional regulator FleQ [K10941]
rpoN (PSTAA_0994): RNA polymerase sigma-54 factor [K03092]
fleR (PSTAA_2651): sigma-54 dependent transcriptional regulator/response regulator FleR [K10943]
PSTAA_0174: two component, sigma54 specific, Fis family transcriptional regulator [K10943]
PSTAA_0188: RNA polymerase, sigma 28 subunit, FliA/WhiG [K02405]
fliA (PSTAA_2679): flagellar biosynthesis sigma factor [K02405]
